One subsystem of 1618916.0 (lanl/friendlyNets), a genome-scale metabolic model of Parcubacteria group bacterium GW2011_GWC1_45_9: 4 reactions and 3 genes.
The model file names no subsystems; reactions are grouped by the subsystem or pathway that their identifiers have in BiGG, VMH, KEGG or MetaCyc, so a group may be only a fragment of its pathway.

1. Sedoheptulose 1,7-bisphosphate D-glyceraldehyde-3-phosphate-lyase, EC 4.1.2.-, 4.1.2.13
   Sedoheptulose 1,7-bisphosphate <=> D-Erythrose4-phosphate + Glycerone-phosphate  (cytosol)
   Genes: MBI4127772.1

2. D-Fructose 6-phosphate:D-glyceraldehyde-3-phosphate glycolaldehyde transferase, EC 2.2.1.1
   D-fructose-6-phosphate + Glyceraldehyde3-phosphate <=> D-Xylulose5-phosphate + D-Erythrose4-phosphate  (cytosol)
   Genes: MBI4127765.1 or MBI4127766.1

3. Sedoheptulose 1,7-bisphosphate 1-phosphohydrolase, EC 3.1.3.11, 3.1.3.37
   H2O + Sedoheptulose 1,7-bisphosphate => Phosphate + Sedoheptulose7-phosphate  (cytosol)

4. D-fructose-6-phosphate D-erythrose-4-phosphate-lyase (adding phosphate, acetyl-phosphate-forming), EC 4.1.2.22
   Phosphate + 6-O-phosphonato-beta-D-fructofuranose => H2O + Acetylphosphate + D-Erythrose4-phosphate  (cytosol)

Genes: MBI4127772.1, MBI4127765.1, MBI4127766.1

Subsystem: Carbon fixation in photosynthetic organisms